One subsystem of Model Exported from COBRA Toolbox (emilpaulitz/PCM), a genome-scale metabolic model of an organism or community that the file does not name: 11 reactions and 2 genes.

- (1R,6R)-6-Hydroxy-2-succinylcyclohexa-2,4-diene-1-carboxylate => H2O, water + 2-Succinylbenzoate in the chloroplast. (1R,6R)-6-hydroxy-2-succinylcyclohexa-2,4-diene-1-carboxylate hydrolyase (2-succinylbenzoate-forming) (EC 4.2.1.113), encoded by At1g68890/At1g68900. Imported from aragem model, gpr from Uniprot
- O2, oxygen + 2 1,4-Dihydroxy-2-naphthoate <=> 2 H2O, water + 2 2-Carboxy-1,4-naphthoquinone in the chloroplast. R12254, no gene assigned. Modified to account for stoichiometry; Mechanism unknown
- H2O, water + 1,4-Dihydroxy-2-naphthoyl-CoA <=> CoA + 4 H+, proton + 1,4-Dihydroxy-2-naphthoate in the chloroplast. 1,4-dihydroxy-2-naphthoyl-CoA hydrolase (EC 3.1.2.28), no gene assigned.
- alpha-Ketoglutarate, 2-Oxoglutarate + 2 H+, proton + Isochorismate => CO2, carbon dioxide + 2-Succinyl-5-enolpyruvyl-6-hydroxy-3-cyclohexene-1-carboxylate in the chloroplast. 2-succinyl-5-enolpyruvyl-6-hydroxy-3-cyclohexene-1-carboxylate synthase (EC 2.2.1.9), encoded by At1g68890/At1g68900. Imported from aragem model, gpr from Uniprot
- 2-Succinyl-5-enolpyruvyl-6-hydroxy-3-cyclohexene-1-carboxylate => Pyruvate + H+, proton + (1R,6R)-6-Hydroxy-2-succinylcyclohexa-2,4-diene-1-carboxylate in the chloroplast. 2-succinyl-6-hydroxy-2,4-cyclohexadiene-1-carboxylate synthase (EC 4.2.99.20), encoded by At1g68890/At1g68900. Imported from aragem model, gpr from Uniprot
- Adenosine 5-triphosphate + CoA + 3 H+, proton + 2-Succinylbenzoate => Diphosphate, Pyrophosphate + Adenosine 5-monophosphate + 2-Succinylbenzoyl-CoA in the chloroplast. O-succinylbenzoate:CoA ligase (AMP-forming) (EC 6.2.1.26), encoded by At1g30520. Imported from aragem model, gpr from Uniprot
- 2-Succinylbenzoyl-CoA => H2O, water + 1,4-Dihydroxy-2-naphthoyl-CoA in the chloroplast. 4-(2-carboxyphenyl)-4-oxobutanoyl-CoA dehydratase (cyclizing) (EC 4.1.3.36), no gene assigned. Evidence and GPR from Uniprot or BRENDA
- NADPH + H+, proton + Oxidized dithiothreitol => NADP+ + Dithiothreitol in the chloroplast. dithiothreitol reductase; mechanism unknown; required forphylloquinone biosynthesis, no gene assigned.
- Vitamin K1 epoxide + Dithiothreitol => H2O, water + Phylloquinone + Oxidized dithiothreitol in the chloroplast. phylloquinone:oxidized-dithiothreitol oxidoreductase (EC 1.17.4.4), no gene assigned.
- O2, oxygen + CO2, carbon dioxide + Phylloquinol + Gla protein precursor => H2O, water + Vitamin K1 epoxide + Gla protein in the chloroplast. peptidyl-glutamate 4-carboxylase (2-methyl-3-phytyl-1,4-naphthoquinone-epoxidizing) (EC 4.1.1.90), no gene assigned.
- Gla protein => CO2, carbon dioxide + Gla protein precursor in the chloroplast. recycling of Gla protein precursor; mechanism unknown; required for phylloquinone biosynthesis, no gene assigned.

Genes: At1g68890/At1g68900, At1g30520

Subsystem: Phylloquinone biosynthesis